KBase model GCF_000146185.1: Fatty acid biosynthesis
Organism: Lachnospira eligens ATCC 27750
20 reactions and 16 genes.
The model file names no subsystems; reactions are grouped by the subsystem or pathway that their identifiers have in BiGG, VMH, KEGG or MetaCyc, so a group may be only a fragment of its pathway.

- ATP + H2CO3 + Holo-[carboxylase] ⇌ ADP + Phosphate + H+ + Carboxybiotin-carboxyl-carrier protein in the cytosol. biotin-carboxyl-carrier-protein:carbon-dioxide ligase (ADP-forming) (EC 6.3.4.14), encoded by accC and accB and EUBELI_RS08055.
- CoA + H+ + hexadecanoyl-acp ⇌ Palmitoyl-CoA + ACP in the cytosol. [Acyl-carrier-protein] acetyltransferase, encoded by EUBELI_RS11625.
- H+ + Malonyl-CoA + ACP ⇌ CoA + Malonyl-acyl-carrierprotein- in the cytosol. Malonyl-CoA:[acyl-carrier-protein] S-malonyltransferase (EC 2.3.1.39, 2.3.1.85, 2.3.1.86), encoded by EUBELI_RS11625.
- Butyryl-ACP + Malonyl-acyl-carrierprotein- → CO2 + 3-Oxohexanoyl-[acp] + ACP in the cytosol. butyryl-[acyl-carrier protein]:malonyl-[acyl-carrier-protein] C-acyltransferase (decarboxylating) (EC 2.3.1.179, 2.3.1.180, 2.3.1.41), encoded by EUBELI_RS11640 and EUBELI_RS08290 and fabF.
- NADP + D-3-Hydroxyhexanoyl-[acp] ⇌ NADPH + 3-Oxohexanoyl-[acp] in the cytosol. (3R)-3-Hydroxyhexanoyl-[acyl-carrier-protein]:NADP+ oxidoreductase (EC 1.1.1.100, 2.3.1.85, 2.3.1.86), encoded by fabG and ucpA and EUBELI_RS11635 and EUBELI_RS12990 and ymfI.
- Acetyl-CoA + ACP ⇌ CoA + Acetyl-ACP in the cytosol. acetyl-CoA:[acyl-carrier-protein] S-acetyltransferase (EC 2.3.1.179, 2.3.1.180, 2.3.1.38), encoded by EUBELI_RS11640 and EUBELI_RS08290 and fabF.
- Malonyl-acyl-carrierprotein- + Acetyl-ACP → CO2 + Acetoacetyl-ACP + ACP in the cytosol. Acyl-[acyl-carrier-protein]:malonyl-[acyl-carrier-protein] C-acyltransferase (decarboxylating) (EC 2.3.1.179, 2.3.1.180, 2.3.1.41), encoded by EUBELI_RS11640 and EUBELI_RS08290 and fabF.
- NADP + (R)-3-Hydroxybutanoyl-[acyl-carrier protein] ⇌ NADPH + Acetoacetyl-ACP in the cytosol. (3R)-3-Hydroxybutanoyl-[acyl-carrier protein]:NADP+ oxidoreductase (EC 1.1.1.100, 2.3.1.85, 2.3.1.86), encoded by fabG and ucpA and EUBELI_RS11635 and EUBELI_RS12990 and ymfI.
- H+ + Hexanoyl-ACP + Malonyl-acyl-carrierprotein- → CO2 + 3-oxooctanoyl-acp + ACP in the cytosol. hexanoyl-[acyl-carrier protein]:malonyl-[acyl-carrier-protein] C-acyltransferase (decarboxylating) (EC 2.3.1.179, 2.3.1.180, 2.3.1.41), encoded by EUBELI_RS11640 and EUBELI_RS08290 and fabF.
- NADP + (R)-3-Hydroxyoctanoyl-[acyl-carrier protein] ⇌ NADPH + H+ + 3-oxooctanoyl-acp in the cytosol. (3R)-3-Hydroxyoctanoyl-[acyl-carrier-protein]:NADP+ oxidoreductase (EC 1.1.1.100, 2.3.1.85, 2.3.1.86), encoded by fabG and ucpA and EUBELI_RS11635 and EUBELI_RS12990 and ymfI.
- Decanoyl-ACP + Malonyl-acyl-carrierprotein- → CO2 + 3-oxododecanoyl-acp + ACP in the cytosol. Decanoyl-[acyl-carrier protein]:malonyl-[acyl-carrier-protein] C-acyltransferase (decarboxylating) (EC 2.3.1.179, 2.3.1.180, 2.3.1.41), encoded by EUBELI_RS11640 and EUBELI_RS08290 and fabF.
- NADP + D-3-Hydroxydodecanoyl-[acp] ⇌ NADPH + 3-oxododecanoyl-acp in the cytosol. (3R)-3-Hydroxydodecanoyl-[acyl-carrier-protein]:NADP+ oxidoreductase (EC 1.1.1.100, 2.3.1.85, 2.3.1.86), encoded by fabG and ucpA and EUBELI_RS11635 and EUBELI_RS12990 and ymfI.
- Dodecanoyl-ACP + Malonyl-acyl-carrierprotein- → CO2 + 3-oxotetradecanoyl-acp + ACP in the cytosol. dodecanoyl-[acyl-carrier-protein]:malonyl-[acyl-carrier-protein] C-acyltransferase (decarboxylating) (EC 2.3.1.179, 2.3.1.180, 2.3.1.41), encoded by EUBELI_RS11640 and EUBELI_RS08290 and fabF.
- NADP + HMA ⇌ NADPH + 3-oxotetradecanoyl-acp in the cytosol. (3R)-3-Hydroxytetradecanoyl-[acyl-carrier-protein]:NADP+ oxidoreductase (EC 1.1.1.100, 2.3.1.85, 2.3.1.86), encoded by fabG and ucpA and EUBELI_RS11635 and EUBELI_RS12990 and ymfI.
- Myristoyl-ACP + Malonyl-acyl-carrierprotein- → CO2 + 3-oxohexadecanoyl-acp + ACP in the cytosol. Tetradecanoyl-[acyl-carrier protein]:malonyl-[acyl-carrier-protein] C-acyltransferase (decarboxylating) (EC 2.3.1.179, 2.3.1.180, 2.3.1.41), encoded by EUBELI_RS11640 and EUBELI_RS08290 and fabF.
- NADP + R-3-hydroxypalmitoyl-acyl-carrierprotein- ⇌ NADPH + 3-oxohexadecanoyl-acp in the cytosol. (3R)-3-Hydroxypalmitoyl-[acyl-carrier-protein]:NADP+ oxidoreductase (EC 1.1.1.100, 2.3.1.85, 2.3.1.86), encoded by fabG and ucpA and EUBELI_RS11635 and EUBELI_RS12990 and ymfI.
- Octanoyl-ACP + Malonyl-acyl-carrierprotein- → CO2 + 3-oxodecanoyl-acp + ACP in the cytosol. Octanoyl-[acyl-carrier protein]:malonyl-[acyl-carrier-protein] C-acyltransferase (decarboxylating) (EC 2.3.1.179, 2.3.1.180, 2.3.1.41), encoded by EUBELI_RS11640 and EUBELI_RS08290 and fabF.
- NADP + (R)-3-Hydroxydecanoyl-[acyl-carrier protein] ⇌ NADPH + H+ + 3-oxodecanoyl-acp in the cytosol. (3R)-3-Hydroxydecanoyl-[acyl-carrier-protein]:NADP+ oxidoreductase (EC 1.1.1.100, 2.3.1.85, 2.3.1.86), encoded by fabG and ucpA and EUBELI_RS11635 and EUBELI_RS12990 and ymfI.
- ATP + CoA + hexadecenoate → PPi + AMP + Hexadecenoyl-CoA in the cytosol. fatty-acid--CoA ligase (hexadecenoate), peroxisomal, encoded by EUBELI_RS00570 and EUBELI_RS09175 and EUBELI_RS01305 and EUBELI_RS11850.
- ATP + CoA + Palmitate → PPi + AMP + H+ + Palmitoyl-CoA in the cytosol. Palmitate:CoA ligase (AMP-forming) (EC 6.2.1.3), encoded by EUBELI_RS00570 and EUBELI_RS01305 and EUBELI_RS11850 and EUBELI_RS09175.